Path2Models BMID000000142398: Aminoacyl-tRNA biosynthesis
Organism: Chlamydia trachomatis L1/115
26 reactions and 42 genes.
The model assigns no subsystems; reactions are grouped by the KEGG pathway of their KEGG reaction, so a group may be only a fragment of its pathway. Arrows are two-way because the pipeline did not curate directions.

1. 10-Formyltetrahydrofolate:L-methionyl-tRNA N-formyltransferase (MNXR55425_i), EC 2.1.2.9
   (6S)-5,6,7,8-tetrahydrofolate + N-formylmethionyl-tRNA(fMet) ⇌ 10-formyltetrahydrofolate(2-) + Met-tRNA(Met)  (intracellular)
   Genes: L1115_00557
   KEGG R03940

2. L-Methionine:tRNAMet ligase (AMP-forming) (MNXR48613_i), EC 6.1.1.10
   H(+) + diphosphate(3-) + AMP + Met-tRNA(Met) ⇌ ATP + L-methionine zwitterion + tRNA(Met)  (intracellular)
   Genes: L1115_00034 or MetaCyc_GJU4_33_MONOMER
   KEGG R03659

3. L-Cysteine:tRNA(Cys) ligase (AMP-forming) (MNXR55176_i), EC 6.1.1.16
   H(+) + ATP + L-cysteine zwitterion + tRNA(Cys) ⇌ diphosphate(3-) + AMP + L-cysteinyl-tRNA(Cys)  (intracellular)
   Genes: L1115_00831 or MetaCyc_GJU4_831_MONOMER
   KEGG R03650

4. L-glutamate:tRNA(Glu) ligase (AMP-forming) (MNXR48752_i), EC 6.1.1.17, 6.1.1.24
   ATP + L-glutamate + tRNA(Glu) ⇌ diphosphate(3-) + AMP + L-glutamyl-tRNA(Glu)  (intracellular)
   Genes: L1115_00465 or MetaCyc_GJU4_472_MONOMER
   KEGG R05578

5. Glu-tRNA(Gln):L-glutamine amido-ligase(ADP-forming) (MNXR59559_i), EC 6.3.5.7
   H2O + ATP + L-glutamine zwitterion + L-glutamyl-tRNA(Glu) ⇌ 2 H(+) + ADP + L-glutamate + Gln-tRNA(Gln) + phosphate  (intracellular)
   Genes: L1115_00003 or L1115_00004 or L1115_00005 or MetaCyc_GJU4_3_MONOMER
   KEGG R03905

6. L-Glutamine:tRNA(Gln) ligase (AMP-forming) (MNXR35885_i), EC 6.1.1.18
   H(+) + diphosphate(3-) + AMP + Gln-tRNA(Gln) ⇌ ATP + L-glutamine zwitterion + tRNA(Gln)  (intracellular)
   KEGG R03652

7. Asp-tRNA(Asn):L-glutamine amido-ligase (ADP-forming) (MNXR36000_i), EC 6.3.5.6
   H2O + ATP + L-glutamine zwitterion + L-aspartyl-tRNA(Asn) ⇌ 2 H(+) + ADP + L-glutamate + Asn-tRNA(Asn) + phosphate  (intracellular)
   Genes: L1115_00003 or L1115_00004 or L1115_00005 or MetaCyc_GJU4_3_MONOMER
   KEGG R04212

8. L-Asparagine:tRNA(Asn) ligase (AMP-forming) (MNXR48605_i), EC 6.1.1.22
   H(+) + diphosphate(3-) + AMP + Asn-tRNA(Asn) ⇌ L-asparagine zwitterion + ATP + tRNA(Asn)  (intracellular)
   KEGG R03648

9. L-Aspartate:tRNAAsp ligase (AMP-forming) (MNXR48604_i), EC 6.1.1.-, 6.1.1.23
   ATP + L-aspartate(1-) + tRNA(Asn) ⇌ diphosphate(3-) + AMP + L-aspartyl-tRNA(Asn)  (intracellular)
   KEGG R03647

10. L-Aspartate:tRNA(Asp) ligase (AMP-forming) (MNXR55086_i), EC 6.1.1.12, 6.1.1.23
   ATP + L-aspartate(1-) + tRNA(Asp) ⇌ diphosphate(3-) + AMP + L-aspartyl-tRNA(Asn)  (intracellular)
   Genes: L1115_00570 or MetaCyc_GJU4_573_MONOMER
   KEGG R05577

11. L-Isoleucine:tRNA(Ile) ligase (AMP-forming) (MNXR48610_i), EC 6.1.1.5
   H(+) + diphosphate(3-) + AMP + L-isoleucyl-tRNA(Ile) ⇌ L-isoleucine zwitterion + ATP + tRNA(Ile)  (intracellular)
   Genes: L1115_00021
   KEGG R03656

12. L-Histidine:tRNA(His) ligase (AMP-forming) (MNXR48609_i), EC 6.1.1.21
   H(+) + diphosphate(3-) + AMP + L-histidyl-tRNA(His) ⇌ L-histidine zwitterion + ATP + tRNA(His)  (intracellular)
   Genes: L1115_00571 or MetaCyc_GJU4_574_MONOMER
   KEGG R03655

13. L-Phenylalanine:tRNA(Ala) ligase (AMP-forming) (MNXR48614_i), EC 6.1.1.20
   H(+) + diphosphate(3-) + AMP + L-phenylalanyl-tRNA(Phe) ⇌ ATP + tRNA(Phe) + L-phenylalanine  (intracellular)
   Genes: L1115_00498 or L1115_00889 or MetaCyc_GJU4_505_MONOMER or MetaCyc_GJU4_890_MONOMER
   KEGG R03660

14. L-Arginine:tRNA(Arg) ligase (AMP-forming) (MNXR48603_i), EC 6.1.1.19
   2 H(+) + diphosphate(3-) + AMP + Arg-tRNA(Arg) ⇌ ATP + L-argininium(1+) + tRNA(Arg)  (intracellular)
   Genes: L1115_00474 or MetaCyc_GJU4_481_MONOMER
   KEGG R03646

15. glycine:tRNA(Gly) ligase (AMP-forming) (MNXR48608_i), EC 6.1.1.14
   H(+) + diphosphate(3-) + AMP + glycyl-tRNA(Gly) ⇌ glycine + ATP + tRNA(Gly)  (intracellular)
   Genes: L1115_00844 or MetaCyc_GJU4_846_MONOMER
   KEGG R03654

16. L-Serine:tRNA(Ser) ligase (AMP-forming) (MNXR48615_i), EC 6.1.1.11
   H(+) + diphosphate(3-) + AMP + L-seryl-tRNA(Ser) ⇌ ATP + L-serine + tRNA(Ser)  (intracellular)
   Genes: L1115_00770 or MetaCyc_GJU4_770_MONOMER
   KEGG R03662

17. L-serine:tRNASec ligase (AMP-forming) (MNXR60695_i), EC 6.1.1.11
   H(+) + ATP + L-serine + tRNA(Sec) ⇌ diphosphate(3-) + AMP + L-seryl-tRNA(Sec)  (intracellular)
   Genes: L1115_00770 or MetaCyc_GJU4_770_MONOMER
   KEGG R08218

18. L-Valine:tRNAVal ligase (AMP-forming) (MNXR50045_i), EC 6.1.1.9
   H(+) + diphosphate(3-) + AMP + L-valyl-tRNA(Val) ⇌ L-valine zwitterion + ATP + tRNA(Val)  (intracellular)
   Genes: L1115_00308 or MetaCyc_GJU4_316_MONOMER
   KEGG R03665

19. L-Alanine:tRNA(Ala) ligase (AMP-forming) (MNXR39686_i), EC 6.1.1.7
   H(+) + diphosphate(3-) + AMP + Ala-tRNA(Ala) ⇌ ATP + L-alanine zwitterion + tRNA(Ala)  (intracellular)
   Genes: L1115_00794 or MetaCyc_GJU4_794_MONOMER
   KEGG R03038

20. L-Lysine:tRNALys ligase (AMP-forming) (MNXR55679_i), EC 6.1.1.6
   H(+) + ATP + L-lysinium(1+) + MNXM95609 ⇌ diphosphate(3-) + AMP + L-lysyl-tRNA(Lys)  (intracellular)
   Genes: L1115_00830 or MetaCyc_GJU4_830_MONOMER
   KEGG R03658

21. L-Leucine:tRNA(Leu) ligase (AMP-forming) (MNXR48611_i), EC 6.1.1.4
   H(+) + diphosphate(3-) + AMP + Leu-tRNA(Leu) ⇌ L-leucine zwitterion + ATP + tRNA(Leu)  (intracellular)
   Genes: L1115_00212 or MetaCyc_GJU4_220_MONOMER
   KEGG R03657

22. L-Threonine:tRNA(Thr) ligase (AMP-forming) (MNXR48616_i), EC 6.1.1.3
   H(+) + diphosphate(3-) + AMP + L-threonyl-tRNA(Thr) ⇌ L-threonine zwitterion + ATP + tRNA(Thr)  (intracellular)
   Genes: L1115_00609 or MetaCyc_GJU4_612_MONOMER
   KEGG R03663

23. L-Tryptophan -tRNA(Trp) ligase (AMP-forming) (MNXR48617_i), EC 6.1.1.2
   H(+) + diphosphate(3-) + AMP + L-tryptophyl-tRNA(Trp) ⇌ ATP + tRNA(Trp) + L-tryptophan zwitterion  (intracellular)
   Genes: L1115_00613 or MetaCyc_GJU4_616_MONOMER
   KEGG R03664

24. L-Tyrosine:tRNA(Tyr) ligase (AMP-forming) (MNXR39679_i), EC 6.1.1.1
   H(+) + diphosphate(3-) + AMP + L-tyrosyl-tRNA(Tyr) ⇌ ATP + L-tyrosine zwitterion + tRNA(Tyr)  (intracellular)
   Genes: L1115_00065 or MetaCyc_GJU4_66_MONOMER
   KEGG R02918

25. L-proline:tRNA(Pro) ligase (AMP-forming) (MNXR39691_i), EC 6.1.1.15
   H(+) + diphosphate(3-) + AMP + L-prolyl-tRNA(Pro) ⇌ L-proline + ATP + tRNA(Pro)  (intracellular)
   Genes: L1115_00408 or MetaCyc_GJU4_415_MONOMER
   KEGG R03661

26. L-Glutamate:tRNA(Gln) ligase (AMP-forming) (MNXR59509_i), EC 6.1.1.24
   H(+) + ATP + tRNA(Gln) + L-glutamate ⇌ diphosphate(3-) + AMP + L-glutamyl-tRNA(Glu)  (intracellular)
   Genes: MetaCyc_GJU4_472_MONOMER
   KEGG R03651

Genes: L1115_00557, L1115_00465, MetaCyc_GJU4_472_MONOMER, L1115_00021, L1115_00571, MetaCyc_GJU4_574_MONOMER, L1115_00498, L1115_00889, MetaCyc_GJU4_505_MONOMER, MetaCyc_GJU4_890_MONOMER, L1115_00474, MetaCyc_GJU4_481_MONOMER, L1115_00831, MetaCyc_GJU4_831_MONOMER, L1115_00844, MetaCyc_GJU4_846_MONOMER, L1115_00570, MetaCyc_GJU4_573_MONOMER, L1115_00770, MetaCyc_GJU4_770_MONOMER, L1115_00034, MetaCyc_GJU4_33_MONOMER, L1115_00308, MetaCyc_GJU4_316_MONOMER, L1115_00794, MetaCyc_GJU4_794_MONOMER, L1115_00830, MetaCyc_GJU4_830_MONOMER, L1115_00212, MetaCyc_GJU4_220_MONOMER, L1115_00609, MetaCyc_GJU4_612_MONOMER, L1115_00613, MetaCyc_GJU4_616_MONOMER, L1115_00065, MetaCyc_GJU4_66_MONOMER, L1115_00408, MetaCyc_GJU4_415_MONOMER, L1115_00003, L1115_00004, L1115_00005, MetaCyc_GJU4_3_MONOMER